Pathway: Metabolic pathways - Burkholderia cenocepacia H111 (part 7 of 11)
KEGG pathway bceo01100
Organism: Burkholderia cenocepacia H111 (Prokaryotes > Bacteria > Betaproteobacteria > Burkholderia)
Projected from a reference pathway through KEGG orthologs, so not all of it need apply to this organism.

Further reactions
4-Methylthio-2-oxobutanoic acid <=> L-Methionine. 4-Methylthio-2-oxobutanoic acid + L-Glutamate <=> L-Methionine + 2-Oxoglutarate (R07396, EC 2.6.1.57). Catalysed by aromatic-amino-acid transaminase: tyrB.
Geranylgeranyl diphosphate <=> Prephytoene diphosphate. 2 Geranylgeranyl diphosphate <=> Diphosphate + Prephytoene diphosphate (R02065, EC 2.5.1.32). Catalysed by 15-cis-phytoene synthase: I35_1930.
Prephytoene diphosphate <=> 15-cis-Phytoene. Prephytoene diphosphate <=> Diphosphate + 15-cis-Phytoene (R04218, EC 2.5.1.32). Catalysed by 15-cis-phytoene synthase: I35_1930.
trans-Anhydromevalonate 5-phosphate <=> Isopentenyl phosphate. trans-Anhydromevalonate 5-phosphate <=> Isopentenyl phosphate + CO2 (R12895, EC 4.1.1.126). Catalysed by flavin prenyltransferase: I35_0362, ubiX.
Phosphoenolpyruvate <=> Pyruvate. ATP + Pyruvate <=> ADP + Phosphoenolpyruvate (R00200, EC 2.7.1.40). Catalysed by pyruvate kinase: pykA (I35_2697).
5-Oxopentanoate <=> Glutarate. 5-Oxopentanoate + NAD+ + H2O <=> Glutarate + NADH + H+ (R02401, EC 1.2.1.20). Catalysed by succinate-semialdehyde dehydrogenase / glutarate-semialdehyde dehydrogenase: I35_5396, I35_5966, gabD.
Glutarate <=> Glutaryl-CoA. Glutarate + Succinyl-CoA <=> Glutaryl-CoA + Succinate (R13035, EC 2.8.3.-). Catalysed by glutaryl-CoA transferase: I35_1313.
Glutaryl-CoA <=> Crotonoyl-CoA. Glutaryl-CoA + Electron-transferring flavoprotein <=> Crotonoyl-CoA + Reduced electron-transferring flavoprotein + CO2 (R02488, EC 1.3.8.6). Catalysed by glutaryl-CoA dehydrogenase: I35_0665.
Chorismate <=> Isochorismate (R01717, EC 5.4.4.2). Catalysed by salicylate biosynthesis isochorismate synthase: pchA (I35_6126).
2-Phosphoglycolate <=> Glycolate. 2-Phosphoglycolate + H2O <=> Glycolate + Orthophosphate (R01334, EC 3.1.3.18). Catalysed by phosphoglycolate phosphatase: I35_0390, I35_0981, I35_5796, I35_5908.
Glycolate + Oxygen <=> Glyoxylate + Hydrogen peroxide (R00475, EC 1.1.3.15). Catalysed by glycolate dehydrogenase FAD-linked subunit: glcD (I35_0586), glcD (I35_6697); glycolate dehydrogenase FAD-binding subunit: glcE (I35_0585), glcE (I35_6698); glycolate dehydrogenase iron-sulfur subunit: glcF (I35_0584), glcF (I35_6699).
Glyoxylate + L-Glutamate <=> 2-Oxoglutarate + Glycine. Glycine + 2-Oxoglutarate <=> Glyoxylate + L-Glutamate (R00372, EC 2.6.1.-). Catalysed by 2-aminoadipate transaminase: I35_2374, I35_4414.
Glyoxylate <=> Glycine. L-Alanine + Glyoxylate <=> Pyruvate + Glycine (R00369, EC 2.6.1.-). Catalysed by 2-aminoadipate transaminase: I35_2374, I35_4414.
Hydroxypyruvate <=> D-Glycerate. D-Glycerate + NADP+ <=> Hydroxypyruvate + NADPH + H+ (R01392, EC 1.1.1.79, 1.1.1.81). Catalysed by glyoxylate/hydroxypyruvate/2-ketogluconate reductase: I35_0972, tkrA; glyoxylate/hydroxypyruvate reductase: I35_3033, I35_7403.
Uridine <=> alpha-D-Ribose 1-phosphate. Uridine + Orthophosphate <=> Uracil + alpha-D-Ribose 1-phosphate (R01876, EC 2.4.2.2). Catalysed by purine/pyrimidine-nucleoside phosphorylase: I35_5597.
D-Ribulose 1-phosphate <=> Glycerone phosphate. D-Ribulose 1-phosphate <=> Glycerone phosphate + Glycolaldehyde (R12696, EC 4.1.2.17). Catalysed by L-fuculose-phosphate aldolase: I35_6650.
Demethylmenaquinol <=> Menaquinol. Demethylmenaquinol + S-Adenosyl-L-methionine <=> Menaquinol + S-Adenosyl-L-homocysteine (R09736, EC 2.1.1.163). Catalysed by demethylmenaquinone methyltransferase / 2-methoxy-6-polyprenyl-1,4-benzoquinol methylase: ubiE.
Xylitol <=> D-Xylulose. Xylitol + NAD+ <=> D-Xylulose + NADH + H+ (R01896, EC 1.1.1.9). Catalysed by D-xylulose reductase: I35_4106.
D-Xylulose <=> D-Xylulose 5-phosphate. ATP + D-Xylulose <=> ADP + D-Xylulose 5-phosphate (R01639, EC 2.7.1.17). Catalysed by xylulokinase: I35_2656, I35_2675, xylB (I35_4103).
3,4-Dihydroxy-L-phenylalanine <=> 4,5-seco-Dopa. 3,4-Dihydroxy-L-phenylalanine + Oxygen <=> 4,5-seco-Dopa (R08836, EC 1.13.11.-). Catalysed by 4,5-DOPA dioxygenase extradiol: I35_0361.
Coproporphyrin III <=> Fe-coproporphyrin III. Fe-coproporphyrin III + 2 H+ <=> Coproporphyrin III + Fe2+ (R11329, EC 4.99.1.9). Catalysed by protoporphyrin/coproporphyrin ferrochelatase: hemH.
L-Galactose <=> L-Galactono-1,4-lactone. L-Galactose + NAD+ <=> L-Galactono-1,4-lactone + NADH + H+ (R07675, EC 1.1.1.122). Catalysed by D-threo-aldose 1-dehydrogenase: I35_7161, I35_7168.
Pyruvate <=> L-Alanine. L-Alanine + 2-Oxoglutarate <=> Pyruvate + L-Glutamate (R00258, EC 2.6.1.2). Catalysed by alanine-synthesizing transaminase: I35_1847.
N-Acetyl-L-citrulline <=> L-Citrulline. N-Acetyl-L-citrulline + H2O <=> Acetate + L-Citrulline (R09107, EC 3.5.1.16). Catalysed by acetylornithine deacetylase: I35_1941, I35_7649.
Anthraniloyl-CoA <=> 2-Methylquinolin-4-ol. Anthraniloyl-CoA + 2 Malonyl-CoA <=> 2-Methylquinolin-4-ol + 3 CO2 + 3 CoA (R12049, EC 2.3.1.-). Catalysed by acyl carrier protein: acpP (I35_0992), acpP (I35_2826), I35_7436.
Indoleglycerol phosphate <=> Indole. Indoleglycerol phosphate <=> Indole + D-Glyceraldehyde 3-phosphate (R02340, EC 4.2.1.20). Catalysed by tryptophan synthase alpha chain: trpA; tryptophan synthase beta chain: trpB.
Acetyl phosphate <=> Acetyl-CoA. Acetyl-CoA + Orthophosphate <=> CoA + Acetyl phosphate (R00230, EC 2.3.1.8). Catalysed by phosphate acetyltransferase: I35_5028.
Acetate <=> Acetyl-CoA. ATP + Acetate + CoA <=> AMP + Diphosphate + Acetyl-CoA (R00235, EC 6.2.1.1). Catalysed by acetyl-CoA synthetase: I35_1201, I35_2210, I35_6079, I35_6268, I35_7673, I35_7862.
L-Gulonate <=> L-Gulono-1,4-lactone. L-Gulono-1,4-lactone + H2O <=> L-Gulonate (R02933, EC 3.1.1.17). Catalysed by gluconolactonase: I35_6484.
5,10-Methylenetetrahydrofolate <=> 5-Methyltetrahydrofolate. 5-Methyltetrahydrofolate + NAD+ <=> 5,10-Methylenetetrahydrofolate + NADH + H+ (R07168, EC 1.5.1.54). Catalysed by methylenetetrahydrofolate reductase (NADH): metF (I35_0154).
L-4-Hydroxyphenylglycine + L-Arginine + L-Serine <=> Nocardicin G. 5 ATP + 3 L-4-Hydroxyphenylglycine + L-Arginine + L-Serine + H2O <=> 5 AMP + 5 Diphosphate + Nocardicin G + L-4-Hydroxyphenylglycyl-L-arginine (R10880). Catalysed by MbtH protein: orbH (I35_1600).
D-Glyceraldehyde 3-phosphate <=> 3-Phospho-D-glycerate. D-Glyceraldehyde 3-phosphate + NADP+ + H2O <=> 3-Phospho-D-glycerate + NADPH + H+ (R01058, EC 1.2.1.9). Catalysed by glyceraldehyde-3-phosphate dehydrogenase (NADP+): I35_4392.
Phosphoenolpyruvate <=> 3-Phosphonopyruvate (R00661, EC 5.4.2.9). Catalysed by phosphoenolpyruvate phosphomutase: I35_5094.
3-Phosphonopyruvate <=> Phosphonoacetaldehyde. 3-Phosphonopyruvate <=> Phosphonoacetaldehyde + CO2 (R04053, EC 4.1.1.82). Catalysed by phosphonopyruvate decarboxylase: I35_5093.
Thiamin monophosphate <=> Thiamine. Thiamin monophosphate + H2O <=> Thiamine + Orthophosphate (R02135, EC 3.1.3.1, 3.1.3.100). Catalysed by alkaline phosphatase: I35_4294, I35_4295; ribosome biogenesis GTPase / thiamine phosphate phosphatase: I35_0942.
2-trans,6-trans-Farnesal <=> Farnesoic acid. 2-trans,6-trans-Farnesal + NAD+ + H2O <=> Farnesoic acid + NADH + H+ (R08146, EC 1.2.1.3). Catalysed by aldehyde dehydrogenase (NAD+): I35_1748, I35_2484, I35_5951, I35_7136, I35_7291, I35_7415.
L-Threonine <=> 2-Oxobutanoate. L-Threonine <=> 2-Oxobutanoate + Ammonia (R00996, EC 4.3.1.19). Catalysed by threonine dehydratase: I35_1942, ilvA, eutB; L-serine/L-threonine ammonia-lyase: I35_1141.
(Gal)1 (GlcNAc)2 (S)1 <=> (Gal)1 (GlcNAc)1 (S)1. G13074 + H2O <=> G01391 + N-Acetyl-D-glucosamine (R07809, EC 3.2.1.52). Catalysed by hexosaminidase: I35_2891.
(Gal)1 (GlcNAc)2 (S)2 <=> (Gal)1 (GlcNAc)1 (S)1. G13073 + H2O <=> G01391 + N-Acetyl-D-glucosamine 6-sulfate (R07810, EC 3.2.1.52). Catalysed by hexosaminidase: I35_2891.
S-Adenosyl-L-homocysteine <=> S-Ribosyl-L-homocysteine. S-Adenosyl-L-homocysteine + H2O <=> S-Ribosyl-L-homocysteine + Adenine (R00194, EC 3.2.2.9). Catalysed by adenosylhomocysteine nucleosidase: I35_1348.
7,8-Dihydroneopterin 3'-triphosphate <=> 6-Pyruvoyltetrahydropterin. 7,8-Dihydroneopterin 3'-triphosphate <=> 6-Pyruvoyltetrahydropterin + Triphosphate (R04286, EC 4.2.3.12). Catalysed by 6-pyruvoyltetrahydropterin/6-carboxytetrahydropterin synthase: I35_3190, I35_6423.
L-Serine <=> O-Acetyl-L-serine. L-Serine + Acetyl-CoA <=> O-Acetyl-L-serine + CoA (R00586, EC 2.3.1.30). Catalysed by serine O-acetyltransferase: I35_2083, srpH (I35_4053), I35_4432.
Ammonia <=> L-Glutamine. ATP + L-Glutamate + Ammonia <=> ADP + Orthophosphate + L-Glutamine (R00253, EC 6.3.1.2). Catalysed by glutamine synthetase: glnA (I35_2151), I35_2165, I35_3068, puuA (I35_5935).
(2R)-3-Sulfolactate <=> 3-Sulfopyruvate. (2R)-3-Sulfolactate + NAD+ <=> 3-Sulfopyruvate + NADH + H+ (R07136, EC 1.1.1.37). Catalysed by malate dehydrogenase: mdh.
3-Oxopropanoate <=> Acetyl-CoA. 3-Oxopropanoate + CoA + NAD+ <=> Acetyl-CoA + CO2 + NADH + H+ (R00705, EC 1.2.1.18, 1.2.1.27). Catalysed by malonate-semialdehyde dehydrogenase (acetylating) / methylmalonate-semialdehyde dehydrogenase: msdA (I35_1337), I35_4997, I35_5296, mmsA (I35_6078).
3-Oxopropanoate <=> Acetyl-CoA. 3-Oxopropanoate + CoA + NADP+ <=> Acetyl-CoA + CO2 + NADPH + H+ (R00706, EC 1.2.1.18). Catalysed by malonate-semialdehyde dehydrogenase (acetylating) / methylmalonate-semialdehyde dehydrogenase: msdA, I35_4997, I35_5296, mmsA.
Reduced FMN <=> FMN. Reduced FMN + NAD+ <=> FMN + NADH + H+ (R05705, EC 1.5.1.36). Catalysed by flavin reductase (NADH): I35_4534, hpaC (I35_5997).
2-Oxocyclohexane-1-carbonyl-CoA <=> Pimeloyl-CoA. 2-Oxocyclohexane-1-carbonyl-CoA + H2O <=> Pimeloyl-CoA (R05592, EC 3.1.2.-). Catalysed by 2-ketocyclohexanecarboxyl-CoA hydrolase: I35_7674.
L-Ribulose 5-phosphate <=> D-Xylulose 5-phosphate (R05850, EC 5.1.3.4). Catalysed by L-ribulose-5-phosphate 4-epimerase: I35_4446.
3-Aminopropanal <=> beta-Alanine. 3-Aminopropanal + NAD+ + H2O <=> beta-Alanine + NADH + H+ (R00904, EC 1.2.1.3). Catalysed by aldehyde dehydrogenase (NAD+): I35_1748, I35_2484, I35_5951, I35_7136, I35_7291, I35_7415.
8-Amino-7-(carboxyamino)nonanoate <=> Dethiobiotin. 8-Amino-7-(carboxyamino)nonanoate + ATP <=> Dethiobiotin + ADP + Orthophosphate (R12934, EC 6.3.3.3). Catalysed by dethiobiotin synthetase: bioD.
CDP-4-dehydro-6-deoxy-D-glucose <=> CDP-4-dehydro-3,6-dideoxy-D-glucose. CDP-4-dehydro-3,6-dideoxy-D-glucose + NAD+ + H2O <=> CDP-4-dehydro-6-deoxy-D-glucose + NADH + H+ (R03391, EC 1.17.1.1). Catalysed by CDP-4-dehydro-6-deoxyglucose reductase, E3: I35_2560.
CDP-4-dehydro-6-deoxy-D-glucose <=> CDP-4-dehydro-3,6-dideoxy-D-glucose. CDP-4-dehydro-3,6-dideoxy-D-glucose + NADP+ + H2O <=> CDP-4-dehydro-6-deoxy-D-glucose + NADPH + H+ (R03392, EC 1.17.1.1). Catalysed by CDP-4-dehydro-6-deoxyglucose reductase, E3: I35_2560.
L-Histidine <=> Hercynine. L-Histidine + 3 S-Adenosyl-L-methionine + H+ <=> Hercynine + 3 S-Adenosyl-L-homocysteine (R01169, EC 2.1.1.44). Catalysed by L-histidine Nalpha-methyltransferase: I35_3269.
1D-myo-Inositol 3-phosphate <=> myo-Inositol. 1D-myo-Inositol 3-phosphate + H2O <=> myo-Inositol + Orthophosphate (R01187, EC 3.1.3.25). Catalysed by myo-inositol-1(or 4)-monophosphatase: suhB (I35_2085).
Glycerone <=> Glycerone phosphate. ATP + Glycerone <=> ADP + Glycerone phosphate (R01011, EC 2.7.1.29). Catalysed by triose/dihydroxyacetone kinase / FAD-AMP lyase (cyclizing): I35_7048.
N4-Acetylaminobutanal <=> 4-Acetamidobutanoate. N4-Acetylaminobutanal + NAD+ + H2O <=> 4-Acetamidobutanoate + NADH + H+ (R05050, EC 1.2.1.3). Catalysed by aldehyde dehydrogenase (NAD+): I35_1748, I35_2484, I35_5951, I35_7136, I35_7291, I35_7415.
(S)-Malate <=> Pyruvate + CO2. (S)-Malate + NADP+ <=> Pyruvate + CO2 + NADPH + H+ (R00216, EC 1.1.1.40). Catalysed by malate dehydrogenase (oxaloacetate-decarboxylating)(NADP+): I35_0195, maeB (I35_0480), maeB (I35_4413).
1-Acyl-sn-glycerol 3-phosphate <=> Phosphatidate. Phosphatidate + CoA <=> 1-Acyl-sn-glycerol 3-phosphate + Acyl-CoA (R02241, EC 2.3.1.51). Catalysed by 1-acyl-sn-glycerol-3-phosphate acyltransferase: plsC (I35_0727), I35_2767.
Aminopyrrolnitrin <=> Pyrrolnitrin. Aminopyrrolnitrin + 2 NADPH + 2 Oxygen + 2 H+ <=> Pyrrolnitrin + 2 NADP+ + 2 H2O (R11107, EC 1.14.13.-). Catalysed by aminopyrrolnitrin oxygenase: I35_7750.
dTDP-4-oxo-6-deoxy-D-glucose <=> dTDP-4-amino-4,6-dideoxy-D-glucose. dTDP-4-amino-4,6-dideoxy-D-glucose + 2-Oxoglutarate <=> dTDP-4-oxo-6-deoxy-D-glucose + L-Glutamate (R02773, EC 2.6.1.33). Catalysed by dTDP-4-amino-4,6-dideoxy-D-glucose transaminase: I35_0117.
(S)-1-Pyrroline-5-carboxylate <=> L-Proline. L-Proline + NAD+ <=> (S)-1-Pyrroline-5-carboxylate + NADH + H+ (R01248, EC 1.5.1.2). Catalysed by pyrroline-5-carboxylate reductase: I35_0582.
Prephenate <=> 3-(4-Hydroxyphenyl)pyruvate. Prephenate + NAD+ <=> 3-(4-Hydroxyphenyl)pyruvate + CO2 + NADH + H+ (R01728, EC 1.3.1.12). Catalysed by prephenate dehydrogenase: I35_0910.
Prephenate <=> L-Arogenate. Oxaloacetate + L-Arogenate <=> L-Aspartate + Prephenate (R01731, EC 2.6.1.57). Catalysed by aromatic-amino-acid transaminase: tyrB.
Pectate <=> Digalacturonate. Pectate + H2O <=> Digalacturonate + Pectate (R02360, EC 3.2.1.15). Catalysed by polygalacturonase: I35_7207.
L-Ornithine <=> D-Ornithine (R00672, EC 5.1.1.10). Catalysed by amino-acid racemase: I35_2144.
L-Arogenate <=> L-Phenylalanine. L-Arogenate <=> L-Phenylalanine + H2O + CO2 (R00691, EC 4.2.1.51, 4.2.1.91). Catalysed by cyclohexadienyl dehydratase: pheC; chorismate mutase / prephenate dehydratase: pheA.
L-Ornithine <=> Putrescine. L-Ornithine <=> Putrescine + CO2 (R00670, EC 4.1.1.17). Catalysed by ornithine decarboxylase: speF (I35_4955).
N-Acylsphingosine <=> Glucosylceramide. UDP-glucose + N-Acylsphingosine <=> UDP + Glucosylceramide (R01497, EC 2.4.1.80). Catalysed by ceramide glucosyltransferase: I35_1042.
Nitrite <=> Ammonia. Ammonia + 3 NAD+ + 2 H2O <=> Nitrite + 3 NADH + 3 H+ (R00787, EC 1.7.1.15). Catalysed by nitrite reductase (NADH) large subunit: nirB (I35_5547); nitrite reductase (NADH) small subunit: I35_5546.
Starch <=> D-Glucose 1-phosphate. Starch + Orthophosphate <=> Amylose + D-Glucose 1-phosphate (R02111, EC 2.4.1.1). Catalysed by 4-alpha-glucanotransferase: I35_7572.
D-Glucose 1-phosphate <=> D-Glucose 6-phosphate (R08639, EC 5.4.2.2). Catalysed by phosphomannomutase / phosphoglucomutase: manB.
Thiosulfate <=> Tetrathionate. 2 Thiosulfate + 2 Ferricytochrome c <=> Tetrathionate + 2 Ferrocytochrome c (R00029, EC 1.8.2.2). Catalysed by thiosulfate dehydrogenase: I35_6343.
Hexadecanoic acid <=> Palmitoyl-CoA. ATP + Hexadecanoic acid + CoA <=> AMP + Palmitoyl-CoA + Diphosphate (R01280, EC 6.2.1.3). Catalysed by long-chain-fatty-acid---CoA ligase: fadD (I35_0401), I35_1439, I35_2629, I35_5962, I35_7779.
Ubiquinone + NADH + H+ => Ubiquinol + NAD+. Ubiquinone + NADH + H+ + 4 H+ <=> Ubiquinol + NAD+ + 4 H+ (R11945, EC 7.1.1.2). Catalysed by NADH-quinone oxidoreductase subunit A: nuoA (I35_2268); NADH-quinone oxidoreductase subunit B: nuoB (I35_2267); NADH-quinone oxidoreductase subunit C: nuoC (I35_2266); NADH-quinone oxidoreductase subunit D: nuoD (I35_2265); NADH-quinone oxidoreductase subunit E: nuoE (I35_2264); NADH-quinone oxidoreductase subunit F: nuoF (I35_2263); NADH-quinone oxidoreductase subunit G: nuoG (I35_2262); NADH-quinone oxidoreductase subunit H: nuoH (I35_2261); NADH-quinone oxidoreductase subunit I: nuoI (I35_2260); NADH-quinone oxidoreductase subunit J: nuoJ (I35_2259); NADH-quinone oxidoreductase subunit K: nuoK (I35_2258); NADH-quinone oxidoreductase subunit L: nuoL (I35_2257); NADH-quinone oxidoreductase subunit M: I35_2073, nuoM (I35_2256); NADH-quinone oxidoreductase subunit N: nuoN (I35_2255).
D-Ribose 5-phosphate <=> 5-Phospho-alpha-D-ribose 1-diphosphate. ATP + D-Ribose 5-phosphate <=> AMP + 5-Phospho-alpha-D-ribose 1-diphosphate (R01049, EC 2.7.6.1). Catalysed by ribose-phosphate pyrophosphokinase: prsA (I35_2869).
Thiosulfate <=> Sulfate. Thiosulfate + 5 H2O + 8 Ferricytochrome c <=> 2 Sulfate + 8 Ferrocytochrome c + 10 H+ (R10151). Catalysed by sulfane dehydrogenase subunit SoxC: I35_7458; S-disulfanyl-L-cysteine oxidoreductase SoxD: I35_7459.
2-Oxoadipate <=> Glutaryl-CoA. 2-Oxoadipate + CoA + NAD+ <=> Glutaryl-CoA + CO2 + NADH + H+ (R01933, EC 1.2.1.-). Catalysed by dihydrolipoyl dehydrogenase: lpdV, odhL, I35_2136; 2-oxoglutarate dehydrogenase E2 component (dihydrolipoamide succinyltransferase): sucB.
3-Dehydroshikimate <=> 3,4-Dihydroxybenzoate. 3-Dehydroshikimate <=> 3,4-Dihydroxybenzoate + H2O (R01627, EC 4.2.1.118). Catalysed by 3-dehydroshikimate dehydratase: I35_6403.
Malonyl-[acyl-carrier protein] + Hexadecanoyl-[acp] <=> 3-Oxostearoyl-[acp]. Hexadecanoyl-[acp] + Malonyl-[acyl-carrier protein] <=> 3-Oxostearoyl-[acp] + Acyl-carrier protein + CO2 (R07762, EC 2.3.1.179, 2.3.1.41). Catalysed by 3-oxoacyl-[acyl-carrier-protein] synthase I: I35_2833; 3-oxoacyl-[acyl-carrier-protein] synthase II: fabF, I35_7434.
3-Oxostearoyl-[acp] <=> (3R)-3-Hydroxyoctadecanoyl-[acyl-carrier protein]. 3-Oxostearoyl-[acp] + NADPH + H+ <=> (3R)-3-Hydroxyoctadecanoyl-[acyl-carrier protein] + NADP+ (R07763, EC 1.1.1.100). Catalysed by 3-oxoacyl-[acyl-carrier protein] reductase: fabG, I35_1323, I35_2312, I35_2453, I35_2549, I35_2825, I35_4463, I35_4536, I35_5486, I35_5833, I35_6475, I35_7164.
(3R)-3-Hydroxyoctadecanoyl-[acyl-carrier protein] <=> (2E)-Octadecenoyl-[acp]. (3R)-3-Hydroxyoctadecanoyl-[acyl-carrier protein] <=> (2E)-Octadecenoyl-[acp] + H2O (R07764, EC 2.3.1.-, 4.2.1.-). Catalysed by 3-hydroxyacyl-[acyl-carrier-protein] dehydratase: fabZ, I35_7438.
Retinol <=> Retinal. Retinol + NAD+ <=> Retinal + NADH + H+ (R02124, EC 1.1.1.1). Catalysed by S-(hydroxymethyl)glutathione dehydrogenase / alcohol dehydrogenase: I35_2674; alcohol dehydrogenase, propanol-preferring: adhA (I35_5426), I35_7072.
CoA <=> Acyl-carrier protein. CoA + Apo-[acyl-carrier protein] <=> Adenosine 3',5'-bisphosphate + Acyl-carrier protein (R01625, EC 2.7.8.7, 2.7.8.-). Catalysed by holo-[acyl-carrier protein] synthase: acpS (I35_1006); 4'-phosphopantetheinyl transferase: I35_2176.
Acetoacetyl-CoA <=> Acetoacetate. Succinyl-CoA + Acetoacetate <=> Succinate + Acetoacetyl-CoA (R00410, EC 2.8.3.5). Catalysed by 3-oxoacid CoA-transferase subunit A: scoA (I35_1371); 3-oxoacid CoA-transferase subunit B: scoB (I35_1372).
Acetoacetyl-CoA <=> (S)-3-Hydroxybutanoyl-CoA. (S)-3-Hydroxybutanoyl-CoA + NADP+ <=> Acetoacetyl-CoA + NADPH + H+ (R01976, EC 1.1.1.157). Catalysed by 3-hydroxybutyryl-CoA dehydrogenase: I35_4552, paaH, hbD.
(R)-3-Hydroxybutanoyl-CoA <=> Poly-beta-hydroxybutyrate. n (R)-3-Hydroxybutanoyl-CoA <=> Poly-beta-hydroxybutyrate + n CoA (R04254, EC 2.3.1.304). Catalysed by poly[(R)-3-hydroxyalkanoate] polymerase subunit PhaC: phbC (I35_1781).
Poly-beta-hydroxybutyrate <=> (R)-3-((R)-3-Hydroxybutanoyloxy)butanoate. Poly-beta-hydroxybutyrate + H2O <=> Poly[(R)-3-hydroxybutanoate]x + (R)-3-((R)-3-Hydroxybutanoyloxy)butanoate (R05118, EC 3.1.1.75). Catalysed by poly(3-hydroxybutyrate) depolymerase: I35_2349, I35_4672.
(R)-3-((R)-3-Hydroxybutanoyloxy)butanoate <=> (R)-3-Hydroxybutanoate. (R)-3-((R)-3-Hydroxybutanoyloxy)butanoate + H2O <=> 2 (R)-3-Hydroxybutanoate (R00048, EC 3.1.1.22). Catalysed by hydroxybutyrate-dimer hydrolase: I35_0697.
Crotonoyl-CoA <=> Butanoyl-CoA. Butanoyl-CoA + NAD+ <=> Crotonoyl-CoA + NADH + H+ (R01171, EC 1.3.1.44). Catalysed by enoyl-[acyl-carrier protein] reductase / trans-2-enoyl-CoA reductase (NAD+): I35_6544.
3-Oxopropanoate <=> beta-Alanine. L-Alanine + 3-Oxopropanoate <=> Pyruvate + beta-Alanine (R00907, EC 2.6.1.18). Catalysed by beta-alanine--pyruvate transaminase: I35_5295.
3-Oxopropanoate <=> beta-Alanine. beta-Alanine + 2-Oxoglutarate <=> 3-Oxopropanoate + L-Glutamate (R00908, EC 2.6.1.19, 2.6.1.55). Catalysed by 4-aminobutyrate aminotransferase: I35_6458; taurine---2-oxoglutarate transaminase: I35_7675.
Propanoyl-CoA <=> Propanoyl phosphate. Propanoyl-CoA + Orthophosphate <=> Propanoyl phosphate + CoA (R00921, EC 2.3.1.8). Catalysed by phosphate acetyltransferase: I35_5028.
Propanoyl-CoA <=> (S)-Methylmalonyl-CoA. (S)-Methylmalonyl-CoA <=> Propanoyl-CoA + CO2 (R00923, EC 4.1.1.-). Catalysed by methylmalonyl-CoA decarboxylase: mmcD (I35_0800).
Propanoyl-CoA <=> 2-Methylacetoacetyl-CoA. Propanoyl-CoA + Acetyl-CoA <=> CoA + 2-Methylacetoacetyl-CoA (R00927, EC 2.3.1.16). Catalysed by acetyl-CoA acyltransferase: I35_1898, I35_5484, I35_5490, I35_5943, I35_2782.
Propanoyl-CoA <=> Enzyme N6-(S-propyldihydrolipoyl)lysine. Propanoyl-CoA + Enzyme N6-(dihydrolipoyl)lysine <=> CoA + Enzyme N6-(S-propyldihydrolipoyl)lysine (R10998, EC 2.3.1.168). Catalysed by 2-oxoisovalerate dehydrogenase E2 component (dihydrolipoyl transacylase): bkdB.
2-Chloro-3-oxoadipate <=> 2,5-Dichloro-4-oxohex-2-enedioate. 2,5-Dichloro-4-oxohex-2-enedioate + 2 NADH + 2 H+ <=> 2-Chloro-3-oxoadipate + Hydrochloric acid + 2 NAD+ (R06848, EC 1.3.1.32). Catalysed by maleylacetate reductase: tftE (I35_1235), I35_4367, I35_4733.
2,5-Dichloro-4-oxohex-2-enedioate <=> 2,5-Dichloro-carboxymethylenebut-2-en-4-olide. 2,5-Dichloro-carboxymethylenebut-2-en-4-olide + H2O <=> 2,5-Dichloro-4-oxohex-2-enedioate (R06835, EC 3.1.1.45). Catalysed by carboxymethylenebutenolidase: I35_0156, I35_1684, I35_4824, I35_6009, I35_7334, I35_7886.
Fumarate <=> L-Aspartate. L-Aspartate <=> Fumarate + Ammonia (R00490, EC 4.3.1.1). Catalysed by aspartate ammonia-lyase: aspA (I35_5037).
L-Glutamate <=> L-Glutamine. L-Glutamine + H2O <=> L-Glutamate + Ammonia (R00256, EC 3.5.1.2, 6.3.5.5). Catalysed by glutaminase: glsA (I35_6060); carbamoyl-phosphate synthase large subunit: carB; carbamoyl-phosphate synthase small subunit: carA.
L-Glutamate <=> D-Glutamate (R00260, EC 5.1.1.3). Catalysed by glutamate racemase: I35_2215.
2-Oxoglutarate <=> L-Glutamate. 2 L-Glutamate + NADP+ <=> L-Glutamine + 2-Oxoglutarate + NADPH + H+ (R00114, EC 1.4.1.13). Catalysed by glutamate synthase (NADPH) large chain: gltl; glutamate synthase (NADPH) small chain: gltD.
L-Glutamate <=> (S)-1-Pyrroline-5-carboxylate. (S)-1-Pyrroline-5-carboxylate + NAD+ + 2 H2O <=> L-Glutamate + NADH + H+ (R00707, EC 1.2.1.88). Catalysed by RHH-type transcriptional regulator, proline utilization regulon repressor / proline dehydrogenase / delta 1-pyrroline-5-carboxylate dehydrogenase: putA.
2-Oxoglutarate <=> L-Glutamate. L-Glutamate + NAD+ + H2O <=> 2-Oxoglutarate + Ammonia + NADH + H+ (R00243, EC 1.4.1.2, 1.4.1.3). Catalysed by glutamate dehydrogenase (NAD(P)+): I35_0516; glutamate dehydrogenase: I35_5701.
Glyoxylate <=> 2-Hydroxy-3-oxopropanoate. 2 Glyoxylate <=> 2-Hydroxy-3-oxopropanoate + CO2 (R00013, EC 4.1.1.47). Catalysed by tartronate-semialdehyde synthase: gcl (I35_1869).
2-Hydroxy-3-oxopropanoate <=> 2-Dehydro-3-deoxy-D-glucarate. 2-Hydroxy-3-oxopropanoate + Pyruvate <=> 2-Dehydro-3-deoxy-D-glucarate (R03277, EC 4.1.2.20). Catalysed by 2-dehydro-3-deoxyglucarate aldolase: I35_3189.
Glyoxylate <=> Glycolate. Glycolate + NADP+ <=> Glyoxylate + NADPH + H+ (R00465, EC 1.1.1.79). Catalysed by glyoxylate/hydroxypyruvate/2-ketogluconate reductase: I35_0972, tkrA; glyoxylate/hydroxypyruvate reductase: I35_3033, I35_7403.
L-erythro-4-Hydroxyglutamate <=> L-1-Pyrroline-3-hydroxy-5-carboxylate. L-1-Pyrroline-3-hydroxy-5-carboxylate + NAD+ + 2 H2O <=> L-erythro-4-Hydroxyglutamate + NADH + H+ (R04444, EC 1.2.1.88). Catalysed by RHH-type transcriptional regulator, proline utilization regulon repressor / proline dehydrogenase / delta 1-pyrroline-5-carboxylate dehydrogenase: putA.
L-erythro-4-Hydroxyglutamate <=> L-1-Pyrroline-3-hydroxy-5-carboxylate. L-1-Pyrroline-3-hydroxy-5-carboxylate + NADP+ + 2 H2O <=> L-erythro-4-Hydroxyglutamate + NADPH + H+ (R04445, EC 1.2.1.88). Catalysed by RHH-type transcriptional regulator, proline utilization regulon repressor / proline dehydrogenase / delta 1-pyrroline-5-carboxylate dehydrogenase: putA.
L-erythro-4-Hydroxyglutamate <=> L-4-Hydroxyglutamate semialdehyde. L-erythro-4-Hydroxyglutamate + NADH + H+ <=> L-4-Hydroxyglutamate semialdehyde + NAD+ + H2O (R05051, EC 1.2.1.88). Catalysed by RHH-type transcriptional regulator, proline utilization regulon repressor / proline dehydrogenase / delta 1-pyrroline-5-carboxylate dehydrogenase: putA.
(4R)-4-Hydroxy-2-oxoglutarate <=> L-erythro-4-Hydroxyglutamate. D-Aspartate + (4R)-4-Hydroxy-2-oxoglutarate <=> Oxaloacetate + L-erythro-4-Hydroxyglutamate (R05053, EC 2.6.1.21). Catalysed by D-alanine transaminase: I35_2960.
Glyoxylate <=> Glycolate. Glycolate + Acceptor <=> Glyoxylate + Reduced acceptor (R00476, EC 1.1.99.14). Catalysed by glycolate dehydrogenase FAD-linked subunit: glcD; glycolate dehydrogenase FAD-binding subunit: glcE; glycolate dehydrogenase iron-sulfur subunit: glcF.
Pyridoxine <=> Pyridoxine phosphate. ATP + Pyridoxine <=> ADP + Pyridoxine phosphate (R01909, EC 2.7.1.35). Catalysed by pyridoxine kinase: pdxY (I35_1039).
Hydroxypyruvate <=> 2-Hydroxy-3-oxopropanoate (R01394, EC 5.3.1.22). Catalysed by hydroxypyruvate isomerase: hyi (I35_1870).
Glycine <=> L-2-Amino-3-oxobutanoic acid. Acetyl-CoA + Glycine <=> CoA + L-2-Amino-3-oxobutanoic acid (R00371, EC 2.3.1.29). Catalysed by glycine C-acetyltransferase: kbl (I35_4010).
Glycine <=> L-Threonine. L-Threonine <=> Glycine + Acetaldehyde (R00751, EC 4.1.2.48). Catalysed by threonine aldolase: ltaE (I35_6565).
L-Threonine <=> L-2-Amino-3-oxobutanoic acid. L-Threonine + NAD+ <=> L-2-Amino-3-oxobutanoic acid + NADH + H+ (R01465, EC 1.1.1.103). Catalysed by threonine 3-dehydrogenase: tdh (I35_4011).
alpha-Aminopropiononitrile <=> Alanine. alpha-Aminopropiononitrile + 2 H2O <=> Alanine + Ammonia (R03542, EC 3.5.5.1). Catalysed by nitrilase: I35_0552.
gamma-Amino-gamma-cyanobutanoate <=> Glutamate. gamma-Amino-gamma-cyanobutanoate + 2 H2O <=> Glutamate + Ammonia (R01887, EC 3.5.5.1). Catalysed by nitrilase: I35_0552.
Pyruvate <=> (S)-Lactate. (S)-Lactate + 2 Ferricytochrome c <=> Pyruvate + 2 Ferrocytochrome c + 2 H+ (R00196, EC 1.1.2.3). Catalysed by L-lactate dehydrogenase (cytochrome): mdlB (I35_1683), I35_6168.
Acetate <=> Acetyl adenylate. ATP + Acetate <=> Diphosphate + Acetyl adenylate (R00316, EC 6.2.1.1). Catalysed by acetyl-CoA synthetase: I35_1201, I35_2210, I35_6079, I35_6268, I35_7673, I35_7862.
Acetyl adenylate <=> Acetyl-CoA. Acetyl adenylate + CoA <=> AMP + Acetyl-CoA (R00236, EC 6.2.1.1). Catalysed by acetyl-CoA synthetase: I35_1201, I35_2210, I35_6079, I35_6268, I35_7673, I35_7862.
Acetaldehyde <=> Acetate. Acetaldehyde + NAD+ + H2O <=> Acetate + NADH + H+ (R00710, EC 1.2.1.3). Catalysed by aldehyde dehydrogenase (NAD+): I35_1748, I35_2484, I35_5951, I35_7136, I35_7291, I35_7415.
Acetaldehyde <=> Acetate. Acetaldehyde + NADP+ + H2O <=> Acetate + NADPH + H+ (R00711, EC 1.2.1.-). Catalysed by aldehyde dehydrogenase: acoD (I35_0066).
Phosphonoacetaldehyde <=> Phosphonoacetate. Phosphonoacetaldehyde + NAD+ + H2O <=> Phosphonoacetate + NADH + H+ (R04251, EC 1.2.1.-). Catalysed by phosphonoacetaldehyde dehydrogenase: I35_3214, I35_5033, I35_6393.
Phosphonoacetate <=> Acetate. Phosphonoacetate + H2O <=> Acetate + Orthophosphate (R00318, EC 3.11.1.2). Catalysed by phosphonoacetate hydrolase: I35_3215, phnA (I35_6394).
(R)-Lactate <=> Methylglyoxal. (R)-Lactate <=> Methylglyoxal + H2O (R09796, EC 4.2.1.130). Catalysed by D-lactate dehydratase / protein deglycase: hchA (I35_4112).
Pyruvate <=> (R)-Lactate. (R)-Lactate + 2 Ferricytochrome c <=> Pyruvate + 2 Ferrocytochrome c + 2 H+ (R00197, EC 1.1.2.4). Catalysed by D-lactate dehydrogenase (cytochrome): I35_0587.
Acetyl phosphate <=> Acetate. Acetyl phosphate + H2O <=> Acetate + Orthophosphate (R00317, EC 3.6.1.7). Catalysed by acylphosphatase: I35_6619.
